Alanine, aspartate and glutamate metabolism in an organism or community that the file does not name
Subsystem of Ochrobactrum_A_rhizosphaerae_MAG_03__testmultiplegenomes.RAST.fbamodel (TheMEMOLab/SalmonMicrobialGenomeAtlas_SMGA), a genome-scale metabolic model of an organism or community that the file does not name. It holds 16 reactions and 29 genes.
The model file names no subsystems; reactions are grouped by the subsystem or pathway that their identifiers have in BiGG, VMH, KEGG or MetaCyc, so a group may be only a fragment of its pathway.

1. L-Asparagine amidohydrolase, EC 3.5.1.1, 3.5.1.38
   H2O + L-Asparagine => NH3 + L-Aspartate  (cytosol_0)
   Genes: Ochrobactrum_A_rhizosphaerae_MAG_03__testmultiplegenomes.RAST.CDS.2285

2. L-Aspartic acid:oxygen oxidoreductase (deaminating), EC 1.4.3.16, 1.4.3.2
   H2O + O2 + L-Aspartate => NH3 + H2O2 + Oxaloacetate  (cytosol_0)
   Genes: Ochrobactrum_A_rhizosphaerae_MAG_03__testmultiplegenomes.RAST.CDS.195

3. L-Aspartate:2-oxoglutarate aminotransferase, EC 2.6.1.1
   2-Oxoglutarate + L-Aspartate <=> L-Glutamate + Oxaloacetate  (cytosol_0)
   Genes: (Ochrobactrum_A_rhizosphaerae_MAG_03__testmultiplegenomes.RAST.CDS.3531 or Ochrobactrum_A_rhizosphaerae_MAG_03__testmultiplegenomes.RAST.CDS.337) or (Ochrobactrum_A_rhizosphaerae_MAG_03__testmultiplegenomes.RAST.CDS.1153 or Ochrobactrum_A_rhizosphaerae_MAG_03__testmultiplegenomes.RAST.CDS.2556 or Ochrobactrum_A_rhizosphaerae_MAG_03__testmultiplegenomes.RAST.CDS.3139 or Ochrobactrum_A_rhizosphaerae_MAG_03__testmultiplegenomes.RAST.CDS.1318 or Ochrobactrum_A_rhizosphaerae_MAG_03__testmultiplegenomes.RAST.CDS.26 or Ochrobactrum_A_rhizosphaerae_MAG_03__testmultiplegenomes.RAST.CDS.3046 or Ochrobactrum_A_rhizosphaerae_MAG_03__testmultiplegenomes.RAST.CDS.2741)

4. L glutamine D fructose 6 phosphate isomerase deaminating, EC 2.6.1.16
   L-Glutamine + D-fructose-6-phosphate <=> L-Glutamate + D-Glucosamine phosphate  (cytosol_0)
   Genes: Ochrobactrum_A_rhizosphaerae_MAG_03__testmultiplegenomes.RAST.CDS.1453

5. L-Glutamate:NAD+ oxidoreductase (deaminating), EC 1.4.1.2, 1.4.1.3, 1.4.1.4
   H2O + NAD + L-Glutamate <=> NADH + NH3 + 2-Oxoglutarate + H+  (cytosol_0)
   Genes: Ochrobactrum_A_rhizosphaerae_MAG_03__testmultiplegenomes.RAST.CDS.1517

6. 4-Aminobutanoate:2-oxoglutarate aminotransferase, EC 2.6.1.19
   2-Oxoglutarate + GABA <=> L-Glutamate + 4-Oxobutanoate  (cytosol_0)
   Genes: Ochrobactrum_A_rhizosphaerae_MAG_03__testmultiplegenomes.RAST.CDS.2950

7. L-Glutamate:ammonia ligase (ADP-forming), EC 6.3.1.2
   ATP + NH3 + L-Glutamate => ADP + Phosphate + L-Glutamine + H+  (cytosol_0)
   Genes: Ochrobactrum_A_rhizosphaerae_MAG_03__testmultiplegenomes.RAST.CDS.2880 or Ochrobactrum_A_rhizosphaerae_MAG_03__testmultiplegenomes.RAST.CDS.458

8. L-Glutamine amidohydrolase, EC 3.5.1.2, 3.5.1.38, 6.3.5.4
   H2O + L-Glutamine => NH3 + L-Glutamate  (cytosol_0)
   Genes: Ochrobactrum_A_rhizosphaerae_MAG_03__testmultiplegenomes.RAST.CDS.20 or Ochrobactrum_A_rhizosphaerae_MAG_03__testmultiplegenomes.RAST.CDS.14

9. L-Glutamate:NADP+ oxidoreductase (deaminating), EC 1.4.1.3, 1.4.1.4
   H2O + NADP + L-Glutamate <=> NADPH + NH3 + 2-Oxoglutarate + H+  (cytosol_0)
   Genes: (Ochrobactrum_A_rhizosphaerae_MAG_03__testmultiplegenomes.RAST.CDS.3403 or Ochrobactrum_A_rhizosphaerae_MAG_03__testmultiplegenomes.RAST.CDS.725) or Ochrobactrum_A_rhizosphaerae_MAG_03__testmultiplegenomes.RAST.CDS.724 or Ochrobactrum_A_rhizosphaerae_MAG_03__testmultiplegenomes.RAST.CDS.2591

10. L-Glutamate:NADP+ oxidoreductase (transaminating), EC 1.4.1.13
   NADP + 2 L-Glutamate <=> NADPH + 2-Oxoglutarate + L-Glutamine + H+  (cytosol_0)
   Genes: (Ochrobactrum_A_rhizosphaerae_MAG_03__testmultiplegenomes.RAST.CDS.725 or Ochrobactrum_A_rhizosphaerae_MAG_03__testmultiplegenomes.RAST.CDS.3403) and Ochrobactrum_A_rhizosphaerae_MAG_03__testmultiplegenomes.RAST.CDS.724

11. S 1 pyrroline 5 carboxylate NADP plus oxidoreductase, EC 1.5.1.12
   2 H2O + NADP + 1-Pyrroline-5-carboxylate <=> NADPH + L-Glutamate + H+  (cytosol_0)
   Genes: Ochrobactrum_A_rhizosphaerae_MAG_03__testmultiplegenomes.RAST.CDS.1656

12. Succinate-semialdehyde:NADP+ oxidoreductase, EC 1.2.1.16, 1.2.1.79
   H2O + NADP + 4-Oxobutanoate => NADPH + Succinate + 2 H+  (cytosol_0)
   Genes: Ochrobactrum_A_rhizosphaerae_MAG_03__testmultiplegenomes.RAST.CDS.2056 or Ochrobactrum_A_rhizosphaerae_MAG_03__testmultiplegenomes.RAST.CDS.121

13. aspartate racemase, EC 5.1.1.13
   L-Aspartate <=> D-Aspartate  (cytosol_0)
   Genes: Ochrobactrum_A_rhizosphaerae_MAG_03__testmultiplegenomes.RAST.CDS.3213

14. L-Citrulline:L-aspartate ligase (AMP-forming), EC 6.3.4.5
   ATP + L-Aspartate + Citrulline => PPi + AMP + 2 H+ + L-Argininosuccinate  (cytosol_0)
   Genes: Ochrobactrum_A_rhizosphaerae_MAG_03__testmultiplegenomes.RAST.CDS.524

15. 2 Nomega L argininosuccinate arginine lyase fumarate forming, EC 4.3.2.1
   L-Argininosuccinate <=> L-Arginine + Fumarate  (cytosol_0)
   Genes: Ochrobactrum_A_rhizosphaerae_MAG_03__testmultiplegenomes.RAST.CDS.331

16. L-Aspartate ammonia-lyase, EC 3.5.1.38, 4.3.1.1
   L-Aspartate <=> NH3 + Fumarate  (cytosol_0)
   Genes: Ochrobactrum_A_rhizosphaerae_MAG_03__testmultiplegenomes.RAST.CDS.2283

Genes: Ochrobactrum_A_rhizosphaerae_MAG_03__testmultiplegenomes.RAST.CDS.2056, Ochrobactrum_A_rhizosphaerae_MAG_03__testmultiplegenomes.RAST.CDS.121, Ochrobactrum_A_rhizosphaerae_MAG_03__testmultiplegenomes.RAST.CDS.195, Ochrobactrum_A_rhizosphaerae_MAG_03__testmultiplegenomes.RAST.CDS.331, Ochrobactrum_A_rhizosphaerae_MAG_03__testmultiplegenomes.RAST.CDS.1453, Ochrobactrum_A_rhizosphaerae_MAG_03__testmultiplegenomes.RAST.CDS.1517, Ochrobactrum_A_rhizosphaerae_MAG_03__testmultiplegenomes.RAST.CDS.2950, Ochrobactrum_A_rhizosphaerae_MAG_03__testmultiplegenomes.RAST.CDS.3213, Ochrobactrum_A_rhizosphaerae_MAG_03__testmultiplegenomes.RAST.CDS.2880, Ochrobactrum_A_rhizosphaerae_MAG_03__testmultiplegenomes.RAST.CDS.458, Ochrobactrum_A_rhizosphaerae_MAG_03__testmultiplegenomes.RAST.CDS.20, Ochrobactrum_A_rhizosphaerae_MAG_03__testmultiplegenomes.RAST.CDS.14, Ochrobactrum_A_rhizosphaerae_MAG_03__testmultiplegenomes.RAST.CDS.3403, Ochrobactrum_A_rhizosphaerae_MAG_03__testmultiplegenomes.RAST.CDS.725, Ochrobactrum_A_rhizosphaerae_MAG_03__testmultiplegenomes.RAST.CDS.724, Ochrobactrum_A_rhizosphaerae_MAG_03__testmultiplegenomes.RAST.CDS.2591, Ochrobactrum_A_rhizosphaerae_MAG_03__testmultiplegenomes.RAST.CDS.3531, Ochrobactrum_A_rhizosphaerae_MAG_03__testmultiplegenomes.RAST.CDS.337, Ochrobactrum_A_rhizosphaerae_MAG_03__testmultiplegenomes.RAST.CDS.1153, Ochrobactrum_A_rhizosphaerae_MAG_03__testmultiplegenomes.RAST.CDS.2556, Ochrobactrum_A_rhizosphaerae_MAG_03__testmultiplegenomes.RAST.CDS.3139, Ochrobactrum_A_rhizosphaerae_MAG_03__testmultiplegenomes.RAST.CDS.1318, Ochrobactrum_A_rhizosphaerae_MAG_03__testmultiplegenomes.RAST.CDS.26, Ochrobactrum_A_rhizosphaerae_MAG_03__testmultiplegenomes.RAST.CDS.3046, Ochrobactrum_A_rhizosphaerae_MAG_03__testmultiplegenomes.RAST.CDS.2741, Ochrobactrum_A_rhizosphaerae_MAG_03__testmultiplegenomes.RAST.CDS.524, Ochrobactrum_A_rhizosphaerae_MAG_03__testmultiplegenomes.RAST.CDS.2285, Ochrobactrum_A_rhizosphaerae_MAG_03__testmultiplegenomes.RAST.CDS.2283, Ochrobactrum_A_rhizosphaerae_MAG_03__testmultiplegenomes.RAST.CDS.1656